anandamide biosynthesis I in an organism or community that the file does not name
Subsystem of miBC2022_Adlercreutzia_murintestinalis_DSM112345-draft (thh32/MiMiC2), a genome-scale metabolic model of an organism or community that the file does not name. It holds 4 reactions and 1 gene.

1. CDP-choline:1,2-diacyl-sn-glycerol cholinephosphotransferase (rxn05971_c0), EC 2.7.8.2, 2.7.8.16
   CDPcholine + 1,2-Diacyl-sn-glycerol → H+ + CMP + Lecithin  (cytosol)
   Genes: NODE_22_length_35491_cov_15.576947_11253_10330

2. CDP-choline:1-alkyl-2-acetylglycerol cholinephosphotransferase (rxn06652_c0), EC 2.7.8.2, 2.7.8.16
   CDPcholine + 1-Alkyl-2-acetyl-sn-glycerol ⇌ H+ + CMP + 2-Acetyl-1-alkyl-sn-glycero-3-phosphocholine  (cytosol)
   Genes: NODE_22_length_35491_cov_15.576947_11253_10330

3. CMP-N-trimethyl-2-aminoethylphosphonate:1,2-diacylglycerol cholinephosphotransferase (rxn06812_c0), EC 2.7.8.2, 2.7.8.16
   CMP-2-trimethylaminoethylphosphonate + 1,2-Diacyl-sn-glycerol ⇌ H+ + CMP + Diacylglyceryl-2-trimethylaminoethylphosphonate  (cytosol)
   Genes: NODE_22_length_35491_cov_15.576947_11253_10330

4. rxn07266 (rxn07266_c0), EC 2.7.8.2, 2.7.8.16
   CDPcholine + 1-Alkyl-2-acylglycerol ⇌ H+ + CMP + 1-Radyl-2-acyl-sn-glycero-3-phosphocholine  (cytosol)
   Genes: NODE_22_length_35491_cov_15.576947_11253_10330